# Cobalamin transport and metabolism - Escherichia coli K-12 MDS42
KEGG pathway ecok04980
Organism: Escherichia coli K-12 MDS42 (Prokaryotes > Bacteria > Enterobacteria > Escherichia)
Projected from a reference pathway through KEGG orthologs, so not all of it need apply to this organism.
Class: Organismal Systems > Digestive system

## Interactions and regulation (reference wiring, genes placed by orthology)
  Key: -> activation, -| inhibition, => induced expression, =| repressed expression, --- binding, -+- dissociation, ..> indirect effect, -/- lost interaction, ... state change.
  Cobamide coenzyme -> yliK
  Cobamide coenzyme --- argK
  argK --- yliK

## Genes
  metH (ECMDS42_3457): homocysteine-N5-methyltetrahydrofolate transmethylase, B12-dependent [K00548; EC 2.1.1.13]
  yliK (ECMDS42_2417): methylmalonyl-CoA mutase [K01847; EC 5.4.99.2]
  argK (ECMDS42_2418): GTPase [K07588; EC 3.6.5.-]
